1352.14893 (emmamglass/ProbioticsAndWomensHealth): Chloroalkane and chloroalkene degradation
Organism: an organism or community that the file does not name
8 reactions and 8 genes.
The model file names no subsystems; reactions are grouped by the subsystem or pathway that their identifiers have in BiGG, VMH, KEGG or MetaCyc, so a group may be only a fragment of its pathway.
The model names genes by KEGG entries, such as pdu:PDUR_13315. These are probably homologs, not this organism's own genes.

1. Reduced Ferredoxin:Acetylene Oxidoreductase (Atp-Hydrolysing), EC 1.18.6.1
   Ethyne + H2O + ATP + H+ + Reducedferredoxin <-> Ethylene + ADP + Phosphate + Oxidizedferredoxin  (cytosol)
   Genes: pdu:PDUR_13315

2. cis-1,3-Dichloropropene chlorohydrolase, EC 3.8.1.5
   cis-1,3-Dichloropropene + H2O <-> H+ + Cl- + cis-3-Chloro-2-propene-1-ol  (cytosol)
   Genes: dia:Dtpsy_1592

3. 1,2-Dichloroethane halidohydrolase, EC 3.8.1.5
   Dutch liquid + H2O <-> 2-Chloroethanol + H+ + Cl-  (cytosol)
   Genes: dia:Dtpsy_1592

4. trans-1,3-Dichloropropene chlorohydrolase, EC 3.8.1.5
   trans-1,3-Dichloropropene + H2O <-> trans-3-Chloro-2-propene-1-ol + H+ + Cl-  (cytosol)
   Genes: dia:Dtpsy_1592

5. rxn03792, EC 1.97.1.8
   H+ + TCE <-> cis-1,2-Dichloroethene + Cl-  (cytosol)
   Genes: sult:FA592_00015

6. rxn03791, EC 1.97.1.8
   H+ + TCE <-> trans-1,2-Dichloroethene + Cl-  (cytosol)
   Genes: sult:FA592_00015

7. rxn03790, EC 1.97.1.8
   PCE + H+ <-> TCE + Cl-  (cytosol)
   Genes: sult:FA592_00015

8. cis-3-Chloro-2-propene-1-ol:NAD+ oxidoreductase, EC 1.1.1.1
   cis-3-Chloro-2-propene-1-ol + NAD <-> cis-3-Chloroallyl aldehyde + NADH + H+  (cytosol)
   Genes: reh:H16_B1699 or lros:LROSL1_0248 or bal:BACI_c34570 or efc:EFAU004_00239 or eft:M395_01510

Genes: reh:H16_B1699, lros:LROSL1_0248, bal:BACI_c34570, efc:EFAU004_00239, eft:M395_01510, pdu:PDUR_13315, dia:Dtpsy_1592, sult:FA592_00015